SRR9222281.asm1 (Gibbons-Lab/2021_microbiome_course_data): Fatty Acid Degradation
Organism: an organism or community that the file does not name
8 reactions and 15 genes.
The model file names no subsystems; reactions are grouped by the subsystem or pathway that their identifiers have in BiGG, VMH, KEGG or MetaCyc, so a group may be only a fragment of its pathway.

reaction | equation | compartment | EC | gene rule | PMID
ACOAD1: Acyl-CoA dehydrogenase (butanoyl-CoA) | Crotonoyl-CoA + H+ + NADH -> Butanoyl-CoA + NAD+ | cytosol | 1.3.1.44, 1.3.1.9, 1.3.99.2 | k141_1585_67 | -
ACOAD2: Acyl-CoA dehydrogenase (hexanoyl-CoA) | H+ + Trans-Hex-2-enoyl-CoA + NADH <-> Hexanoyl-CoA (n-C6:0CoA) + NAD+ | cytosol | 1.3.1.44 | k141_1585_67 or k141_2399_7 | -
ACOAD3: Acyl-CoA dehydrogenase (octanoyl-CoA) | NAD+ + Octanoyl-CoA (n-C8:0CoA) <-> H+ + NADH + Trans-Oct-2-enoyl-CoA | cytosol | 1.3.99.3 | k141_1585_67 or k141_2399_7 | -
FACOAL140: Fatty acid  CoA ligase  tetradecanoate | ATP + CoA + Tetradecanoate (n-C14:0) -> AMP + Diphosphate + Tetradecanoyl-CoA (n-C14:0CoA) | cytosol | - | k141_1025_1 or k141_1075_1 or k141_1870_2 or k141_2053_2 or k141_2165_2 or k141_2263_2 or k141_2288_194 or k141_2288_370 or k141_670_1 | -
ACOAD6: Acyl-CoA dehydrogenase (tetradecanoyl-CoA) | NAD+ + Tetradecanoyl-CoA (n-C14:0CoA) <-> H+ + NADH + Trans-Tetradec-2-enoyl-CoA | cytosol | 1.3.99.3 | k141_1585_67 or k141_2399_7 | -
HBCE: 3 hydroxyacyl CoA dehydratase  3 hydroxybutanoyl CoA | (S)-3-Hydroxybutanoyl-CoA <-> (R)-3-Hydroxybutyryl-CoA | cytosol | - | k141_1527_6 or k141_2025_136 | -
HBRCH: R hydroxy acyl CoA thioesterase  C40 | (R)-3-Hydroxybutyryl-CoA + H2O -> (R)-3-Hydroxybutanoate + CoA + H+ | cytosol | - | k141_1125_41 | -
HBCH | (S)-3-Hydroxybutanoyl-CoA + 4 H+ -> Crotonyl-CoA + H2O | cytosol | - | k141_1585_64 | -

Genes: k141_1585_67, k141_2399_7, k141_1025_1, k141_1075_1, k141_1870_2, k141_2053_2, k141_2165_2, k141_2263_2, k141_2288_194, k141_2288_370, k141_670_1, k141_1527_6, k141_2025_136, k141_1585_64, k141_1125_41